matlab (sysbiolux/ISB705MetabolicNetworkModeling): Transport, extracellular (part 3 of 21)
Organism: Homo sapiens
2652 reactions and 291 genes.

264. Resistance-Nodulation-Cell Division (Rnd) Tcdb:2.A.60.1.14
   Bicarbonate [cytosol] + Glutathionyl-Leuc4 [cytosol] + Ursodeoxycholate [extracellular space] => Bicarbonate [extracellular space] + Glutathionyl-Leuc4 [extracellular space] + Ursodeoxycholate [cytosol]
   Genes: SLCO1A2
   Evidence: PMID 11076394, 11076396, 14579113

265. Ursodeoxycholic acid transport via bicarbonate countertransport
   Bicarbonate [cytosol] + Ursodeoxycholate [extracellular space] <=> Bicarbonate [extracellular space] + Ursodeoxycholate [cytosol]
   Genes: (SLCO1B3) or (SLCO1B1) or (SLC51B) or (SLC51A)
   Evidence: PMID 25210150, 26579438
   Note: Members of the organic anion transporting polypeptide (OATP) family (OATP1B1 and OATP1B3 in humans) in one of the main transporters on the sinusoidal membrane of the hepatocytes.  The heteromeric organic solute transporter alpha-beta (OST?-OST?; SLC51A, SLC51B) is the major transporter on the basolateral membrane of the ileocytes and colonocytes. AH

266. Transport of Phosphoenolpyruvate
   Bicarbonate [extracellular space] + Phosphoenolpyruvate [cytosol] <=> Bicarbonate [cytosol] + Phosphoenolpyruvate [extracellular space]

267. Resistance-Nodulation-Cell Division (Rnd) Tcdb:2.A.60.1.14
   Bicarbonate [cytosol] + Reduced Glutathione [cytosol] + Tauroursodeoxycholate [extracellular space] => Bicarbonate [extracellular space] + Reduced Glutathione [extracellular space] + Tauroursodeoxycholate [cytosol]
   Genes: SLCO1A2
   Evidence: PMID 11076394, 11076396, 14579113

268. Folate Transport by OATP
   Bicarbonate [cytosol] + Folate [extracellular space] <=> Bicarbonate [extracellular space] + Folate [cytosol]
   Genes: SLCO1B1 or SLCO1A2

269. Folate Transport by Oats
   Folate [extracellular space] + Sulfate [cytosol] <=> Folate [cytosol] + Sulfate [extracellular space]
   Genes: SLC22A7 or SLC22A8 or SLC22A11

270. Sulfate Transport via Oxalate Antiport (2:1)
   Oxalate [cytosol] + 2 Sulfate [extracellular space] => Oxalate [extracellular space] + 2 Sulfate [cytosol]
   Genes: SLC26A6 or SLC26A6 or SLC26A6
   Evidence: PMID 12759755

271. Sulfate Transport via Sodium Symport
   2 Sodium [extracellular space] + Sulfate [extracellular space] <=> 2 Sodium [cytosol] + Sulfate [cytosol]
   Genes: SLC13A4
   Evidence: PMID 10535998, 15607730

272. Active Transport, EC 4.1.3.6
   H2O [cytosol] + ATP [cytosol] + Sulfate [cytosol] => H+ [cytosol] + ADP [cytosol] + Orthophosphate [cytosol] + Sulfate [extracellular space]
   Evidence: PMID 15297262

273. Zinc (Zn2+)-Iron (Fe2+) Permease (Zip), Tcdb:2.A.53.2.2
   Bicarbonate [cytosol] + Sulfate [extracellular space] => Bicarbonate [extracellular space] + Sulfate [cytosol]
   Genes: SLC26A1
   Evidence: PMID 12759755

274. Transport of Deoxycholate, Antiport with Bicarbonate
   Bicarbonate [extracellular space] + Deoxycholate [cytosol] <=> Bicarbonate [cytosol] + Deoxycholate [extracellular space]
   Evidence: PMID 9334206
   Note: These data indicate that oatp-mediated taurocholate transport is Na+-independent, saturable, and accompanied by HCO3- exchange. We conclude that organic anion/base exchange is an important, potentially regulatable component of oatp function.

275. Resistance-Nodulation-Cell Division (Rnd) Tcdb:2.A.60.1.14
   Bicarbonate [cytosol] + Reduced Glutathione [cytosol] + Glycoursodeoxycholate [extracellular space] => Bicarbonate [extracellular space] + Reduced Glutathione [extracellular space] + Glycoursodeoxycholate [cytosol]
   Genes: SLCO1A2
   Evidence: PMID 11076394, 11076396, 14579113

276. Transport of Taurodeoxycholate, Antiport with Bicarbonate
   Bicarbonate [extracellular space] + Taurodeoxycholic Acid [cytosol] <=> Bicarbonate [cytosol] + Taurodeoxycholic Acid [extracellular space]
   Evidence: PMID 9334206
   Note: These data indicate that oatp-mediated taurocholate transport is Na+-independent, saturable, and accompanied by HCO3- exchange. We conclude that organic anion/base exchange is an important, potentially regulatable component of oatp function.

277. Resistance-Nodulation-Cell Division (Rnd) Tcdb:2.A.60.1.14
   Bicarbonate [cytosol] + Taurochenodeoxycholate [extracellular space] + S-Glutathionyl-Ethacrynic-Acid [cytosol] => Bicarbonate [extracellular space] + Taurochenodeoxycholate [cytosol] + S-Glutathionyl-Ethacrynic-Acid [extracellular space]
   Genes: SLCO1A2
   Evidence: PMID 11076394, 11076396, 14579113

278. Transport of 5Beta-Cholestane-3Alpha, 7Alpha, 12Alpha, 24S, 25-Pentol, Atiport with Bicarbonate
   Bicarbonate [extracellular space] + 5Beta-Cholestane-3Alpha,7Alpha,12Alpha,24S,25-Pentol [cytosol] <=> Bicarbonate [cytosol] + 5Beta-Cholestane-3Alpha,7Alpha,12Alpha,24S,25-Pentol [extracellular space]
   Evidence: PMID 9334206
   Note: These data indicate that oatp-mediated taurocholate transport is Na+-independent, saturable, and accompanied by HCO3- exchange. We conclude that organic anion/base exchange is an important, potentially regulatable component of oatp function.

279. Resistance-Nodulation-Cell Division (Rnd) Tcdb:2.A.60.1.14
   Bicarbonate [cytosol] + S-Glutathionyl-Ethacrynic-Acid [cytosol] + Lithocholate [extracellular space] => Bicarbonate [extracellular space] + S-Glutathionyl-Ethacrynic-Acid [extracellular space] + Lithocholate [cytosol]
   Genes: SLCO1A2
   Evidence: PMID 11076394, 11076396, 14579113

280. 12-Dehydrocholic acid transport via bicarbonate countertransport
   Bicarbonate [cytosol] + 12-Dehydrocholic acid; 12-Oxodeoxycholic acid; 12oxo-3alpha,7alpha-Dihydroxy-5beta-cholan-24-oic acid [extracellular space] <=> Bicarbonate [extracellular space] + 12-Dehydrocholic acid; 12-Oxodeoxycholic acid; 12oxo-3alpha,7alpha-Dihydroxy-5beta-cholan-24-oic acid [cytosol]
   Genes: SLCO1B3 or SLCO1B1 or SLC51B or SLC51A
   Evidence: PMID 25210150, 26579438
   Note: Members of the organic anion transporting polypeptide (OATP) family (OATP1B1 and OATP1B3 in humans) in one of the main transporters on the sinusoidal membrane of the hepatocytes.  The heteromeric organic solute transporter alpha-beta (OST?-OST?; SLC51A, SLC51B) is the major transporter on the basolateral membrane of the ileocytes and colonocytes. AH

281. 12-Dehydrocholic acid ABC bile acid transporter
   H2O [cytosol] + ATP [cytosol] + 12-Dehydrocholic acid; 12-Oxodeoxycholic acid; 12oxo-3alpha,7alpha-Dihydroxy-5beta-cholan-24-oic acid [cytosol] => H+ [cytosol] + ADP [cytosol] + Orthophosphate [cytosol] + 12-Dehydrocholic acid; 12-Oxodeoxycholic acid; 12oxo-3alpha,7alpha-Dihydroxy-5beta-cholan-24-oic acid [extracellular space]
   Genes: ABCC3 or ABCB11 or ABCC3 or ABCC3 or ABCC2 or ABCC4
   Evidence: PMID 25210150, 26579438, 23506869
   Note: The bile salt export pump (BSEP; ABCB11) is the major transporter on the canalicular membrane of the hepatocytes.  MRP3 and MRP4 also contribute. Bile acids in the ileocyte are exported across the apical membrane by MRP2 and across the basolateral membrane by MRP3. Colonocytes also have the MRP3 transporter. Note that affinity of MRP3 for unglucuronidated BAs is low. AH

282. 12-Dehydrocholic acid transport via sodium cotransport
   2 Sodium [extracellular space] + 12-Dehydrocholic acid; 12-Oxodeoxycholic acid; 12oxo-3alpha,7alpha-Dihydroxy-5beta-cholan-24-oic acid [extracellular space] => 2 Sodium [cytosol] + 12-Dehydrocholic acid; 12-Oxodeoxycholic acid; 12oxo-3alpha,7alpha-Dihydroxy-5beta-cholan-24-oic acid [cytosol]
   Genes: SLC10A1 or SLC10A2
   Evidence: PMID 25210150, 26579438
   Note: The Na+-taurocholic acid co-transporting polypeptide (NTCP; SLC10A1) is one of the main transporters on the sinusoidal membrane of the hepatocytes. The apical sodium dependent bile acid transporter (ASBT; SLC10A2) is the major transporter on the brush border membrane of  the ileal enterocyte. AH

283. 3-Dehydrochenodeoxycholic acid transport via bicarbonate countertransport
   Bicarbonate [cytosol] + 3-Dehydrochenodeoxychollyc acid; 7oxo-3alpha-hydroxy-5beta-cholan-24-oic acid [extracellular space] <=> Bicarbonate [extracellular space] + 3-Dehydrochenodeoxychollyc acid; 7oxo-3alpha-hydroxy-5beta-cholan-24-oic acid [cytosol]
   Genes: (SLCO1B3) or (SLCO1B1) or (SLC51B) or (SLC51A)
   Evidence: PMID 25210150, 26579438
   Note: Members of the organic anion transporting polypeptide (OATP) family (OATP1B1 and OATP1B3 in humans) in one of the main transporters on the sinusoidal membrane of the hepatocytes.  The heteromeric organic solute transporter alpha-beta (OST?-OST?; SLC51A, SLC51B) is the major transporter on the basolateral membrane of the ileocytes and colonocytes. AH

284. 3-Dehydrochenodeoxycholic acid ABC bile acid transporter
   H2O [cytosol] + ATP [cytosol] + 3-Dehydrochenodeoxychollyc acid; 7oxo-3alpha-hydroxy-5beta-cholan-24-oic acid [cytosol] => H+ [cytosol] + ADP [cytosol] + Orthophosphate [cytosol] + 3-Dehydrochenodeoxychollyc acid; 7oxo-3alpha-hydroxy-5beta-cholan-24-oic acid [extracellular space]
   Genes: ABCC3 or ABCB11 or ABCC3 or ABCC3 or ABCC2 or ABCC4
   Evidence: PMID 25210150, 26579438, 23506869
   Note: The bile salt export pump (BSEP; ABCB11) is the major transporter on the canalicular membrane of the hepatocytes.  MRP3 and MRP4 also contribute. Bile acids in the ileocyte are exported across the apical membrane by MRP2 and across the basolateral membrane by MRP3. Colonocytes also have the MRP3 transporter. Note that affinity of MRP3 for unglucuronidated BAs is low. AH

285. 3-Dehydrochenodeoxycholic acid transport via sodium cotransport
   2 Sodium [extracellular space] + 3-Dehydrochenodeoxychollyc acid; 7oxo-3alpha-hydroxy-5beta-cholan-24-oic acid [extracellular space] => 2 Sodium [cytosol] + 3-Dehydrochenodeoxychollyc acid; 7oxo-3alpha-hydroxy-5beta-cholan-24-oic acid [cytosol]
   Genes: (SLC10A1) or (SLC10A2)
   Evidence: PMID 25210150, 26579438
   Note: The Na+-taurocholic acid co-transporting polypeptide (NTCP; SLC10A1) is one of the main transporters on the sinusoidal membrane of the hepatocytes. The apical sodium dependent bile acid transporter (ASBT; SLC10A2) is the major transporter on the brush border membrane of  the ileal enterocyte. AH

286. 3-Dehydrocholic acid  transport via bicarbonate countertransport
   Bicarbonate [cytosol] + 3-Dehydrocholic acid; 3oxo-7alpha,12alpha-Dihydroxy-5beta-cholan-24-oic acid [extracellular space] <=> Bicarbonate [extracellular space] + 3-Dehydrocholic acid; 3oxo-7alpha,12alpha-Dihydroxy-5beta-cholan-24-oic acid [cytosol]
   Genes: (SLCO1B3) or (SLCO1B1) or (SLC51B) or (SLC51A)
   Evidence: PMID 25210150, 26579438
   Note: Members of the organic anion transporting polypeptide (OATP) family (OATP1B1 and OATP1B3 in humans) in one of the main transporters on the sinusoidal membrane of the hepatocytes.  The heteromeric organic solute transporter alpha-beta (OST?-OST?; SLC51A, SLC51B) is the major transporter on the basolateral membrane of the ileocytes and colonocytes. AH

287. 3-Dehydrocholic acid  ABC bile acid transporter
   H2O [cytosol] + ATP [cytosol] + 3-Dehydrocholic acid; 3oxo-7alpha,12alpha-Dihydroxy-5beta-cholan-24-oic acid [cytosol] => H+ [cytosol] + ADP [cytosol] + Orthophosphate [cytosol] + 3-Dehydrocholic acid; 3oxo-7alpha,12alpha-Dihydroxy-5beta-cholan-24-oic acid [extracellular space]
   Genes: ABCC3 or ABCB11 or ABCC3 or ABCC3 or ABCC2 or ABCC4
   Evidence: PMID 25210150, 26579438, 23506869
   Note: The bile salt export pump (BSEP; ABCB11) is the major transporter on the canalicular membrane of the hepatocytes.  MRP3 and MRP4 also contribute. Bile acids in the ileocyte are exported across the apical membrane by MRP2 and across the basolateral membrane by MRP3. Colonocytes also have the MRP3 transporter. Note that affinity of MRP3 for unglucuronidated BAs is low. AH

288. 3-Dehydrocholic acid  transport via sodium cotransport
   2 Sodium [extracellular space] + 3-Dehydrocholic acid; 3oxo-7alpha,12alpha-Dihydroxy-5beta-cholan-24-oic acid [extracellular space] => 2 Sodium [cytosol] + 3-Dehydrocholic acid; 3oxo-7alpha,12alpha-Dihydroxy-5beta-cholan-24-oic acid [cytosol]
   Genes: (SLC10A1) or (SLC10A2)
   Evidence: PMID 25210150, 26579438
   Note: The Na+-taurocholic acid co-transporting polypeptide (NTCP; SLC10A1) is one of the main transporters on the sinusoidal membrane of the hepatocytes. The apical sodium dependent bile acid transporter (ASBT; SLC10A2) is the major transporter on the brush border membrane of  the ileal enterocyte. AH

289. 3-dehydro-deoxycholic acid transport via bicarbonate countertransport
   Bicarbonate [cytosol] + 3-dehydro-Deoxycholate [extracellular space] <=> Bicarbonate [extracellular space] + 3-dehydro-Deoxycholate [cytosol]
   Genes: (SLCO1B3) or (SLCO1B1) or (SLC51B) or (SLC51A)
   Evidence: PMID 25210150, 26579438
   Note: Members of the organic anion transporting polypeptide (OATP) family (OATP1B1 and OATP1B3 in humans) in one of the main transporters on the sinusoidal membrane of the hepatocytes.  The heteromeric organic solute transporter alpha-beta (OST?-OST?; SLC51A, SLC51B) is the major transporter on the basolateral membrane of the ileocytes and colonocytes. AH

290. 3-dehydro-deoxycholic acid ABC bile acid transporter
   H2O [cytosol] + ATP [cytosol] + 3-dehydro-Deoxycholate [cytosol] => H+ [cytosol] + ADP [cytosol] + Orthophosphate [cytosol] + 3-dehydro-Deoxycholate [extracellular space]
   Genes: ABCC3 or ABCB11 or ABCC3 or ABCC3 or ABCC2
   Evidence: PMID 25210150, 26579438
   Note: The bile salt export pump (BSEP; ABCB11) is the major transporter on the canalicular membrane of the hepatocytes.  Bile acids in the ileocyte are exported across the apical membrane by MRP2 and across the basolateral membrane by MRP3. Colonocytes also have the MRP3 transporter. Note that affinity of MRP3 for unglucuronidated BAs is low. AH

291. 3-dehydro-deoxycholic acid transport via sodium cotransport
   2 Sodium [extracellular space] + 3-dehydro-Deoxycholate [extracellular space] => 2 Sodium [cytosol] + 3-dehydro-Deoxycholate [cytosol]
   Genes: (SLC10A1) or (SLC10A2)
   Evidence: PMID 25210150, 26579438
   Note: The Na+-taurocholic acid co-transporting polypeptide (NTCP; SLC10A1) is one of the main transporters on the sinusoidal membrane of the hepatocytes. The apical sodium dependent bile acid transporter (ASBT; SLC10A2) is the major transporter on the brush border membrane of  the ileal enterocyte. AH

292. 3-dehydro-lithocholic acid transport via bicarbonate countertransport
   Bicarbonate [cytosol] + 3-dehydro-Lithocholate [extracellular space] <=> Bicarbonate [extracellular space] + 3-dehydro-Lithocholate [cytosol]
   Genes: (SLCO1B3) or (SLCO1B1) or (SLC51B) or (SLC51A)
   Evidence: PMID 25210150, 26579438
   Note: Members of the organic anion transporting polypeptide (OATP) family (OATP1B1 and OATP1B3 in humans) in one of the main transporters on the sinusoidal membrane of the hepatocytes.  The heteromeric organic solute transporter alpha-beta (OST?-OST?; SLC51A, SLC51B) is the major transporter on the basolateral membrane of the ileocytes and colonocytes. AH

293. 3-dehydro-lithocholic acid ABC bile acid transporter
   H2O [cytosol] + ATP [cytosol] + 3-dehydro-Lithocholate [cytosol] => H+ [cytosol] + ADP [cytosol] + Orthophosphate [cytosol] + 3-dehydro-Lithocholate [extracellular space]
   Genes: ABCC3 or ABCB11 or ABCC3 or ABCC3 or ABCC2
   Evidence: PMID 25210150, 26579438
   Note: The bile salt export pump (BSEP; ABCB11) is the major transporter on the canalicular membrane of the hepatocytes.  Bile acids in the ileocyte are exported across the apical membrane by MRP2 and across the basolateral membrane by MRP3. Colonocytes also have the MRP3 transporter. Note that affinity of MRP3 for unglucuronidated BAs is low. AH

294. 3-dehydro-lithocholic acid transport via sodium cotransport
   2 Sodium [extracellular space] + 3-dehydro-Lithocholate [extracellular space] => 2 Sodium [cytosol] + 3-dehydro-Lithocholate [cytosol]
   Genes: (SLC10A1) or (SLC10A2)
   Evidence: PMID 25210150, 26579438
   Note: The Na+-taurocholic acid co-transporting polypeptide (NTCP; SLC10A1) is one of the main transporters on the sinusoidal membrane of the hepatocytes. The apical sodium dependent bile acid transporter (ASBT; SLC10A2) is the major transporter on the brush border membrane of  the ileal enterocyte. AH

295. 7-Dehydrochenodeoxycholic acid transport via bicarbonate countertransport
   Bicarbonate [cytosol] + 7-Dehydrochenodeoxycholic acid; 7oxo-3alpha-hydroxy-5beta-cholan-24-oic acid [extracellular space] <=> Bicarbonate [extracellular space] + 7-Dehydrochenodeoxycholic acid; 7oxo-3alpha-hydroxy-5beta-cholan-24-oic acid [cytosol]
   Genes: (SLCO1B3) or (SLCO1B1) or (SLC51B) or (SLC51A)
   Evidence: PMID 25210150, 26579438
   Note: Members of the organic anion transporting polypeptide (OATP) family (OATP1B1 and OATP1B3 in humans) in one of the main transporters on the sinusoidal membrane of the hepatocytes.  The heteromeric organic solute transporter alpha-beta (OST?-OST?; SLC51A, SLC51B) is the major transporter on the basolateral membrane of the ileocytes and colonocytes. AH

296. 7-Dehydrochenodeoxycholic acid ABC bile acid transporter
   H2O [cytosol] + ATP [cytosol] + 7-Dehydrochenodeoxycholic acid; 7oxo-3alpha-hydroxy-5beta-cholan-24-oic acid [cytosol] => H+ [cytosol] + ADP [cytosol] + Orthophosphate [cytosol] + 7-Dehydrochenodeoxycholic acid; 7oxo-3alpha-hydroxy-5beta-cholan-24-oic acid [extracellular space]
   Genes: ABCC3 or ABCB11 or ABCC3 or ABCC3 or ABCC2 or ABCC4
   Evidence: PMID 25210150, 26579438, 23506869
   Note: The bile salt export pump (BSEP; ABCB11) is the major transporter on the canalicular membrane of the hepatocytes.  MRP3 and MRP4 also contribute. Bile acids in the ileocyte are exported across the apical membrane by MRP2 and across the basolateral membrane by MRP3. Colonocytes also have the MRP3 transporter. Note that affinity of MRP3 for unglucuronidated BAs is low. AH

297. 7-Dehydrochenodeoxycholic acid transport via sodium cotransport
   2 Sodium [extracellular space] + 7-Dehydrochenodeoxycholic acid; 7oxo-3alpha-hydroxy-5beta-cholan-24-oic acid [extracellular space] => 2 Sodium [cytosol] + 7-Dehydrochenodeoxycholic acid; 7oxo-3alpha-hydroxy-5beta-cholan-24-oic acid [cytosol]
   Genes: (SLC10A1) or (SLC10A2)
   Evidence: PMID 25210150, 26579438
   Note: The Na+-taurocholic acid co-transporting polypeptide (NTCP; SLC10A1) is one of the main transporters on the sinusoidal membrane of the hepatocytes. The apical sodium dependent bile acid transporter (ASBT; SLC10A2) is the major transporter on the brush border membrane of  the ileal enterocyte. AH

298. 7-Dehydrocholic acid transport via bicarbonate countertransport
   Bicarbonate [cytosol] + 7-Dehydrocholic acid; 7-Oxodeoxycholic acid; 7oxo-3alpha,12alpha-Dihydroxy-5beta-cholan-24-oic acid [extracellular space] <=> Bicarbonate [extracellular space] + 7-Dehydrocholic acid; 7-Oxodeoxycholic acid; 7oxo-3alpha,12alpha-Dihydroxy-5beta-cholan-24-oic acid [cytosol]
   Genes: (SLCO1B3) or (SLCO1B1) or (SLC51B) or (SLC51A)
   Evidence: PMID 25210150, 26579438
   Note: Members of the organic anion transporting polypeptide (OATP) family (OATP1B1 and OATP1B3 in humans) in one of the main transporters on the sinusoidal membrane of the hepatocytes.  The heteromeric organic solute transporter alpha-beta (OST?-OST?; SLC51A, SLC51B) is the major transporter on the basolateral membrane of the ileocytes and colonocytes. AH

299. 7-Dehydrocholic acid ABC bile acid transporter
   H2O [cytosol] + ATP [cytosol] + 7-Dehydrocholic acid; 7-Oxodeoxycholic acid; 7oxo-3alpha,12alpha-Dihydroxy-5beta-cholan-24-oic acid [cytosol] => H+ [cytosol] + ADP [cytosol] + Orthophosphate [cytosol] + 7-Dehydrocholic acid; 7-Oxodeoxycholic acid; 7oxo-3alpha,12alpha-Dihydroxy-5beta-cholan-24-oic acid [extracellular space]
   Genes: ABCC3 or ABCB11 or ABCC3 or ABCC3 or ABCC2 or ABCC4
   Evidence: PMID 25210150, 26579438, 23506869
   Note: The bile salt export pump (BSEP; ABCB11) is the major transporter on the canalicular membrane of the hepatocytes.  MRP3 and MRP4 also contribute. Bile acids in the ileocyte are exported across the apical membrane by MRP2 and across the basolateral membrane by MRP3. Colonocytes also have the MRP3 transporter. Note that affinity of MRP3 for unglucuronidated BAs is low. AH

300. 7-Dehydrocholic acid transport via sodium cotransport
   2 Sodium [extracellular space] + 7-Dehydrocholic acid; 7-Oxodeoxycholic acid; 7oxo-3alpha,12alpha-Dihydroxy-5beta-cholan-24-oic acid [extracellular space] => 2 Sodium [cytosol] + 7-Dehydrocholic acid; 7-Oxodeoxycholic acid; 7oxo-3alpha,12alpha-Dihydroxy-5beta-cholan-24-oic acid [cytosol]
   Genes: (SLC10A1) or (SLC10A2)
   Evidence: PMID 25210150, 26579438
   Note: The Na+-taurocholic acid co-transporting polypeptide (NTCP; SLC10A1) is one of the main transporters on the sinusoidal membrane of the hepatocytes. The apical sodium dependent bile acid transporter (ASBT; SLC10A2) is the major transporter on the brush border membrane of  the ileal enterocyte. AH

301. Cholic acid 3-sulfate transport via bicarbonate countertransport
   Bicarbonate [cytosol] + Cholic acid 3-sulfate [extracellular space] <=> Bicarbonate [extracellular space] + Cholic acid 3-sulfate [cytosol]
   Genes: SLCO1B3 or SLCO1B1
   Evidence: PMID 19131563
   Note: Sulfated bile acids are taken up by OATP family transporters into hepatocytes.

302. Cholic acid 3-sulfate ABC bile acid transporter
   H2O [cytosol] + ATP [cytosol] + Cholic acid 3-sulfate [cytosol] => H+ [cytosol] + ADP [cytosol] + Orthophosphate [cytosol] + Cholic acid 3-sulfate [extracellular space]
   Genes: ABCC3 or ABCC3 or ABCC3 or ABCC4 or ABCC2 or ABCG2
   Evidence: PMID 19131563, 25210150
   Note: Sulfated bile acids are excreted from the liver into systematic blood circulation via MRP3 or MRP4.In the enterocyte, they are released into the lumen by MRP2 or ABCG2

303. Coprostanol transport via bicarbonate countertransport
   Bicarbonate [cytosol] + Coprostanol [extracellular space] <=> Bicarbonate [extracellular space] + Coprostanol [cytosol]
   Genes: (SLCO1B3) or (SLCO1B1) or (SLC51B) or (SLC51A)
   Evidence: PMID 25210150, 26579438
   Note: Members of the organic anion transporting polypeptide (OATP) family (OATP1B1 and OATP1B3 in humans) in one of the main transporters on the sinusoidal membrane of the hepatocytes.  The heteromeric organic solute transporter alpha-beta (OST?-OST?; SLC51A, SLC51B) is the major transporter on the basolateral membrane of the ileocytes and colonocytes. AH

304. Coprostanol ABC bile acid transporter
   H2O [cytosol] + ATP [cytosol] + Coprostanol [cytosol] => H+ [cytosol] + ADP [cytosol] + Orthophosphate [cytosol] + Coprostanol [extracellular space]
   Genes: ABCC3 or ABCB11 or ABCC3 or ABCC3 or ABCC2 or ABCC4
   Evidence: PMID 25210150, 26579438, 23506869
   Note: The bile salt export pump (BSEP; ABCB11) is the major transporter on the canalicular membrane of the hepatocytes.  MRP3 and MRP4 also contribute. Bile acids in the ileocyte are exported across the apical membrane by MRP2 and across the basolateral membrane by MRP3. Colonocytes also have the MRP3 transporter. Note that affinity of MRP3 for unglucuronidated BAs is low. AH

305. Coprostanol transport via sodium cotransport
   2 Sodium [extracellular space] + Coprostanol [extracellular space] => 2 Sodium [cytosol] + Coprostanol [cytosol]
   Genes: (SLC10A1) or (SLC10A2)
   Evidence: PMID 25210150, 26579438
   Note: The Na+-taurocholic acid co-transporting polypeptide (NTCP; SLC10A1) is one of the main transporters on the sinusoidal membrane of the hepatocytes. The apical sodium dependent bile acid transporter (ASBT; SLC10A2) is the major transporter on the brush border membrane of  the ileal enterocyte. AH

306. Deoxycholic acid 3-sulfate transport via bicarbonate countertransport
   Bicarbonate [cytosol] + Deoxycholic acid 3-sulfate [extracellular space] <=> Bicarbonate [extracellular space] + Deoxycholic acid 3-sulfate [cytosol]
   Genes: SLCO1B3 or SLCO1B1
   Evidence: PMID 19131563
   Note: Sulfated bile acids are taken up by OATP family transporters into hepatocytes.

307. Deoxycholic acid 3-sulfate ABC bile acid transporter
   H2O [cytosol] + ATP [cytosol] + Deoxycholic acid 3-sulfate [cytosol] => H+ [cytosol] + ADP [cytosol] + Orthophosphate [cytosol] + Deoxycholic acid 3-sulfate [extracellular space]
   Genes: ABCC3 or ABCC3 or ABCC3 or ABCC4 or ABCC2 or ABCG2
   Evidence: PMID 19131563, 25210150
   Note: Sulfated bile acids are excreted from the liver into systematic blood circulation via MRP3 or MRP4.In the enterocyte, they are released into the lumen by MRP2 or ABCG2

308. Glycocholic acid 3-sulfate transport via bicarbonate countertransport
   Bicarbonate [cytosol] + Glycocholic acid 3-sulfate [extracellular space] <=> Bicarbonate [extracellular space] + Glycocholic acid 3-sulfate [cytosol]
   Genes: SLCO1B3 or SLCO1B1
   Evidence: PMID 19131563
   Note: Sulfated bile acids are taken up by OATP family transporters into hepatocytes.

309. Glycocholic acid 3-sulfate ABC bile acid transporter
   H2O [cytosol] + ATP [cytosol] + Glycocholic acid 3-sulfate [cytosol] => H+ [cytosol] + ADP [cytosol] + Orthophosphate [cytosol] + Glycocholic acid 3-sulfate [extracellular space]
   Genes: ABCC3 or ABCC3 or ABCC3 or ABCC4 or ABCC2 or ABCG2
   Evidence: PMID 19131563, 25210150
   Note: Sulfated bile acids are excreted from the liver into systematic blood circulation via MRP3 or MRP4.In the enterocyte, they are released into the lumen by MRP2 or ABCG2

310. Glycochenodeoxycholic acid 3-sulfate via bicarbonate countertransport
   Bicarbonate [cytosol] + Glycochenodeoxycholic acid 3-sulfate [extracellular space] <=> Bicarbonate [extracellular space] + Glycochenodeoxycholic acid 3-sulfate [cytosol]
   Genes: SLCO1B3 or SLCO1B1
   Evidence: PMID 19131563
   Note: Sulfated bile acids are taken up by OATP family transporters into hepatocytes.

311. Glycochenodeoxycholic acid 3-sulfate ABC bile acid transporter
   H2O [cytosol] + ATP [cytosol] + Glycochenodeoxycholic acid 3-sulfate [cytosol] => H+ [cytosol] + ADP [cytosol] + Orthophosphate [cytosol] + Glycochenodeoxycholic acid 3-sulfate [extracellular space]
   Genes: ABCC3 or ABCC3 or ABCC3 or ABCC4 or ABCC2 or ABCG2
   Evidence: PMID 19131563, 25210150
   Note: Sulfated bile acids are excreted from the liver into systematic blood circulation via MRP3 or MRP4.In the enterocyte, they are released into the lumen by MRP2 or ABCG2

312. Glycodeoxycholic acid 3-sulfate via bicarbonate countertransport
   Bicarbonate [cytosol] + Glycodeoxycholic acid 3-sulfate [extracellular space] <=> Bicarbonate [extracellular space] + Glycodeoxycholic acid 3-sulfate [cytosol]
   Genes: SLCO1B3 or SLCO1B1
   Evidence: PMID 19131563
   Note: Sulfated bile acids are taken up by OATP family transporters into hepatocytes.

313. Glycodeoxycholic acid 3-sulfate ABC bile acid transporter
   H2O [cytosol] + ATP [cytosol] + Glycodeoxycholic acid 3-sulfate [cytosol] => H+ [cytosol] + ADP [cytosol] + Orthophosphate [cytosol] + Glycodeoxycholic acid 3-sulfate [extracellular space]
   Genes: ABCC3 or ABCC3 or ABCC3 or ABCC4 or ABCC2 or ABCG2
   Evidence: PMID 19131563, 25210150
   Note: Sulfated bile acids are excreted from the liver into systematic blood circulation via MRP3 or MRP4.In the enterocyte, they are released into the lumen by MRP2 or ABCG2

314. Glycoursodeoxycholic acid 3-sulfate via bicarbonate countertransport
   Bicarbonate [cytosol] + Glycoursodeoxycholic acid 3-sulfate [extracellular space] <=> Bicarbonate [extracellular space] + Glycoursodeoxycholic acid 3-sulfate [cytosol]
   Genes: SLCO1B3 or SLCO1B1
   Evidence: PMID 19131563
   Note: Sulfated bile acids are taken up by OATP family transporters into hepatocytes.

315. Glycoursodeoxycholic acid 3-sulfate ABC bile acid transporter
   H2O [cytosol] + ATP [cytosol] + Glycoursodeoxycholic acid 3-sulfate [cytosol] => H+ [cytosol] + ADP [cytosol] + Orthophosphate [cytosol] + Glycoursodeoxycholic acid 3-sulfate [extracellular space]
   Genes: ABCC3 or ABCC3 or ABCC3 or ABCC4 or ABCC2 or ABCG2
   Evidence: PMID 19131563, 25210150
   Note: Sulfated bile acids are excreted from the liver into systematic blood circulation via MRP3 or MRP4.In the enterocyte, they are released into the lumen by MRP2 or ABCG2

316. hyocholic acid transport via bicarbonate countertransport
   Bicarbonate [cytosol] + Hyocholic acid; gamma-Muricholate [extracellular space] <=> Bicarbonate [extracellular space] + Hyocholic acid; gamma-Muricholate [cytosol]
   Genes: (SLCO1B3) or (SLCO1B1) or (SLC51B) or (SLC51A)
   Evidence: PMID 25210150, 26579438
   Note: Members of the organic anion transporting polypeptide (OATP) family (OATP1B1 and OATP1B3 in humans) in one of the main transporters on the sinusoidal membrane of the hepatocytes.  The heteromeric organic solute transporter alpha-beta (OST?-OST?; SLC51A, SLC51B) is the major transporter on the basolateral membrane of the ileocytes and colonocytes. AH

317. Isochenodeoxycholic acid transport via bicarbonate countertransport
   Bicarbonate [cytosol] + Isochenodeoxycholic acid; 3beta,7alpha-Dihydroxy-5beta-cholanic acid [extracellular space] <=> Bicarbonate [extracellular space] + Isochenodeoxycholic acid; 3beta,7alpha-Dihydroxy-5beta-cholanic acid [cytosol]
   Genes: (SLCO1B3) or (SLCO1B1) or (SLC51B) or (SLC51A)
   Evidence: PMID 25210150, 26579438
   Note: Members of the organic anion transporting polypeptide (OATP) family (OATP1B1 and OATP1B3 in humans) in one of the main transporters on the sinusoidal membrane of the hepatocytes.  The heteromeric organic solute transporter alpha-beta (OST?-OST?; SLC51A, SLC51B) is the major transporter on the basolateral membrane of the ileocytes and colonocytes. AH

318. Isocholic acid transport via bicarbonate countertransport
   Bicarbonate [cytosol] + Isochenodeoxycholic acid; 3beta,7alpha,12alpha-Trihydroxy-5beta-cholanic acid [extracellular space] <=> Bicarbonate [extracellular space] + Isochenodeoxycholic acid; 3beta,7alpha,12alpha-Trihydroxy-5beta-cholanic acid [cytosol]
   Genes: (SLCO1B3) or (SLCO1B1) or (SLC51B) or (SLC51A)
   Evidence: PMID 25210150, 26579438
   Note: Members of the organic anion transporting polypeptide (OATP) family (OATP1B1 and OATP1B3 in humans) in one of the main transporters on the sinusoidal membrane of the hepatocytes.  The heteromeric organic solute transporter alpha-beta (OST?-OST?; SLC51A, SLC51B) is the major transporter on the basolateral membrane of the ileocytes and colonocytes. AH

319. Lithocholic acid 3-sulfate transport via bicarbonate countertransport
   Bicarbonate [cytosol] + Lithocholic acid 3-sulfate [extracellular space] <=> Bicarbonate [extracellular space] + Lithocholic acid 3-sulfate [cytosol]
   Genes: SLCO1B3 or SLCO1B1
   Evidence: PMID 19131563
   Note: Sulfated bile acids are taken up by OATP family transporters into hepatocytes.

320. Taurocholic acid 3-sulfate transport via bicarbonate countertransport
   Bicarbonate [cytosol] + Taurocholic acid 3-sulfate [extracellular space] <=> Bicarbonate [extracellular space] + Taurocholic acid 3-sulfate [cytosol]
   Genes: SLCO1B3 or SLCO1B1
   Evidence: PMID 19131563
   Note: Sulfated bile acids are taken up by OATP family transporters into hepatocytes.

321. Taurochenodeoxycholic acid 3-sulfate transport via bicarbonate countertransport
   Bicarbonate [cytosol] + Taurochenodeoxycholic acid 3-sulfate [extracellular space] <=> Bicarbonate [extracellular space] + Taurochenodeoxycholic acid 3-sulfate [cytosol]
   Genes: SLCO1B3 or SLCO1B1
   Evidence: PMID 19131563
   Note: Sulfated bile acids are taken up by OATP family transporters into hepatocytes.

322. Taurodeoxycholic acid 3-sulfate transport via bicarbonate countertransport
   Bicarbonate [cytosol] + Taurodeoxycholic acid 3-sulfate [extracellular space] <=> Bicarbonate [extracellular space] + Taurodeoxycholic acid 3-sulfate [cytosol]
   Genes: SLCO1B3 or SLCO1B1
   Evidence: PMID 19131563
   Note: Sulfated bile acids are taken up by OATP family transporters into hepatocytes.

323. taurohyocholic acid transport via bicarbonate countertransport
   Bicarbonate [cytosol] + Taurohyocholic acid; N-(3alpha,6alpha,7alpha-Trihydroxy-5beta-cholan-24-oyl)taurine [extracellular space] <=> Bicarbonate [extracellular space] + Taurohyocholic acid; N-(3alpha,6alpha,7alpha-Trihydroxy-5beta-cholan-24-oyl)taurine [cytosol]
   Genes: (SLCO1B3) or (SLCO1B1) or (SLC51B) or (SLC51A)
   Evidence: PMID 25210150, 26579438
   Note: Members of the organic anion transporting polypeptide (OATP) family (OATP1B1 and OATP1B3 in humans) in one of the main transporters on the sinusoidal membrane of the hepatocytes.  The heteromeric organic solute transporter alpha-beta (OST?-OST?; SLC51A, SLC51B) is the major transporter on the basolateral membrane of the ileocytes and colonocytes. AH

324. Tauroursodeoxycholic acid 3-sulfate transport via bicarbonate countertransport
   Bicarbonate [cytosol] + Tauroursodeoxycholic acid 3-sulfate [extracellular space] <=> Bicarbonate [extracellular space] + Tauroursodeoxycholic acid 3-sulfate [cytosol]
   Genes: SLCO1B3 or SLCO1B1
   Evidence: PMID 19131563
   Note: Sulfated bile acids are taken up by OATP family transporters into hepatocytes.

325. Ursocholic acid transport via bicarbonate countertransport
   Bicarbonate [cytosol] + Ursocholic acid; 3alpha,7beta,12alpha-Trihydroxy-5beta-cholan-24-oic acid; 3alpha,7beta,12alpha-Trihydroxy-5beta-cholanic acid; 7beta-Hydroxyisocholic acid; 7-Epicholic acid [extracellular space] <=> Bicarbonate [extracellular space] + Ursocholic acid; 3alpha,7beta,12alpha-Trihydroxy-5beta-cholan-24-oic acid; 3alpha,7beta,12alpha-Trihydroxy-5beta-cholanic acid; 7beta-Hydroxyisocholic acid; 7-Epicholic acid [cytosol]
   Genes: (SLCO1B3) or (SLCO1B1) or (SLC51B) or (SLC51A)
   Evidence: PMID 25210150, 26579438
   Note: Members of the organic anion transporting polypeptide (OATP) family (OATP1B1 and OATP1B3 in humans) in one of the main transporters on the sinusoidal membrane of the hepatocytes.  The heteromeric organic solute transporter alpha-beta (OST?-OST?; SLC51A, SLC51B) is the major transporter on the basolateral membrane of the ileocytes and colonocytes. AH

326. Ursodeoxycholic acid 3-sulfate transport via bicarbonate countertransport
   Bicarbonate [cytosol] + Ursodeoxycholic acid 3-sulfate [extracellular space] <=> Bicarbonate [extracellular space] + Ursodeoxycholic acid 3-sulfate [cytosol]
   Genes: SLCO1B3 or SLCO1B1
   Evidence: PMID 19131563
   Note: Sulfated bile acids are taken up by OATP family transporters into hepatocytes.

327. Ursodeoxycholic acid 3-sulfate ABC bile acid transporter
   H2O [cytosol] + ATP [cytosol] + Ursodeoxycholic acid 3-sulfate [cytosol] => H+ [cytosol] + ADP [cytosol] + Orthophosphate [cytosol] + Ursodeoxycholic acid 3-sulfate [extracellular space]
   Genes: ABCC3 or ABCC3 or ABCC3 or ABCC4 or ABCC2 or ABCG2
   Evidence: PMID 19131563, 25210150
   Note: Sulfated bile acids are excreted from the liver into systematic blood circulation via MRP3 or MRP4.In the enterocyte, they are released into the lumen by MRP2 or ABCG2

328. Ursocholic acid ABC bile acid transporter
   H2O [cytosol] + ATP [cytosol] + Ursocholic acid; 3alpha,7beta,12alpha-Trihydroxy-5beta-cholan-24-oic acid; 3alpha,7beta,12alpha-Trihydroxy-5beta-cholanic acid; 7beta-Hydroxyisocholic acid; 7-Epicholic acid [cytosol] => H+ [cytosol] + ADP [cytosol] + Orthophosphate [cytosol] + Ursocholic acid; 3alpha,7beta,12alpha-Trihydroxy-5beta-cholan-24-oic acid; 3alpha,7beta,12alpha-Trihydroxy-5beta-cholanic acid; 7beta-Hydroxyisocholic acid; 7-Epicholic acid [extracellular space]
   Genes: ABCC3 or ABCB11 or ABCC3 or ABCC3 or ABCC2 or ABCC4
   Evidence: PMID 25210150, 26579438, 23506869
   Note: The bile salt export pump (BSEP; ABCB11) is the major transporter on the canalicular membrane of the hepatocytes.  MRP3 and MRP4 also contribute. Bile acids in the ileocyte are exported across the apical membrane by MRP2 and across the basolateral membrane by MRP3. Colonocytes also have the MRP3 transporter. Note that affinity of MRP3 for unglucuronidated BAs is low. AH

329. Ursocholic acid transport via sodium cotransport
   2 Sodium [extracellular space] + Ursocholic acid; 3alpha,7beta,12alpha-Trihydroxy-5beta-cholan-24-oic acid; 3alpha,7beta,12alpha-Trihydroxy-5beta-cholanic acid; 7beta-Hydroxyisocholic acid; 7-Epicholic acid [extracellular space] => 2 Sodium [cytosol] + Ursocholic acid; 3alpha,7beta,12alpha-Trihydroxy-5beta-cholan-24-oic acid; 3alpha,7beta,12alpha-Trihydroxy-5beta-cholanic acid; 7beta-Hydroxyisocholic acid; 7-Epicholic acid [cytosol]
   Genes: (SLC10A1) or (SLC10A2)
   Evidence: PMID 25210150, 26579438
   Note: The Na+-taurocholic acid co-transporting polypeptide (NTCP; SLC10A1) is one of the main transporters on the sinusoidal membrane of the hepatocytes. The apical sodium dependent bile acid transporter (ASBT; SLC10A2) is the major transporter on the brush border membrane of  the ileal enterocyte. AH